Transport in Lacticaseibacillus rhamnosus R0011
Subsystem of Lactobacillus rhamnosus R0011 (Tjmoutinho/Lactobacillus), a genome-scale metabolic model of Lacticaseibacillus rhamnosus R0011. It holds 111 reactions and 109 genes.
The model file names no subsystems; reactions are grouped by the subsystem or pathway that their identifiers have in BiGG, VMH, KEGG or MetaCyc, so a group may be only a fragment of its pathway.

- 2 H+ [cytosol] + H2 [cytosol] + Ubiquinone-8 [cytosol] -> 2 H+ [extracellular] + Ubiquinol-8 [cytosol]. hydrogenase (ubiquinone-8: 2 protons) (EC 1.18.99.1), encoded by 880592_._5_._peg_._1398 or 880592_._5_._peg_._1399 or 880592_._5_._peg_._2709.
- H2O [cytosol] + ATP [cytosol] + L-methionine R-oxide [extracellular] -> ADP [cytosol] + Phosphate [cytosol] + H+ [cytosol] + L-methionine R-oxide [cytosol]. L-methionine R-oxide transport via ABC system, encoded by (880592_._5_._peg_._1369 or 880592_._5_._peg_._1849 or 880592_._5_._peg_._305 or 880592_._5_._peg_._307) and 880592_._5_._peg_._309.
- H2O [cytosol] + ATP [cytosol] + Pb [cytosol] -> ADP [cytosol] + Phosphate [cytosol] + H+ [cytosol] + Pb [extracellular]. Lead (Pb+2) ABC transporter, encoded by 880592_._5_._peg_._1456 or 880592_._5_._peg_._1511 or 880592_._5_._peg_._890.
- Glycine [extracellular] + H+ [extracellular] <-> Glycine [cytosol] + H+ [cytosol]. glycine transport in/out via proton symport (EC 2.A.3.1.-), encoded by 880592_._5_._peg_._160.
- H2O [cytosol] + ATP [cytosol] + L-alanylglycine [extracellular] -> ADP [cytosol] + Phosphate [cytosol] + H+ [cytosol] + L-alanylglycine [cytosol]. oligopeptide-transporting ATPase (EC 3.6.3.23, 3.A.1.5.-), encoded by (880592_._5_._peg_._2432 or 880592_._5_._peg_._2551 or 880592_._5_._peg_._746 or 880592_._5_._peg_._747) or (880592_._5_._peg_._2435 or 880592_._5_._peg_._2553 or 880592_._5_._peg_._744) or (880592_._5_._peg_._2433 or 880592_._5_._peg_._2552 or 880592_._5_._peg_._748) or (880592_._5_._peg_._1263 or 880592_._5_._peg_._1572 or 880592_._5_._peg_._1722 or 880592_._5_._peg_._2555 or 880592_._5_._peg_._336 or 880592_._5_._peg_._743).
- H2O [cytosol] + ATP [cytosol] + ala-L-Thr-L [extracellular] -> ADP [cytosol] + Phosphate [cytosol] + H+ [cytosol] + ala-L-Thr-L [cytosol]. Dipeptide transport via ABC system (ala-thr) (EC 3.A.1.5.-), encoded by (880592_._5_._peg_._2432 or 880592_._5_._peg_._2551 or 880592_._5_._peg_._746 or 880592_._5_._peg_._747) or (880592_._5_._peg_._2435 or 880592_._5_._peg_._2553 or 880592_._5_._peg_._744) or (880592_._5_._peg_._2433 or 880592_._5_._peg_._2552 or 880592_._5_._peg_._748) or (880592_._5_._peg_._1263 or 880592_._5_._peg_._1572 or 880592_._5_._peg_._1722 or 880592_._5_._peg_._2555 or 880592_._5_._peg_._336 or 880592_._5_._peg_._743).
- H2O [cytosol] + ATP [cytosol] + ala-L-glu-L [extracellular] -> ADP [cytosol] + Phosphate [cytosol] + H+ [cytosol] + ala-L-glu-L [cytosol]. Dipeptide transport via ABC system (ala-glu) (EC 3.A.1.5.-), encoded by (880592_._5_._peg_._2432 or 880592_._5_._peg_._2551 or 880592_._5_._peg_._746 or 880592_._5_._peg_._747) or (880592_._5_._peg_._2435 or 880592_._5_._peg_._2553 or 880592_._5_._peg_._744) or (880592_._5_._peg_._2433 or 880592_._5_._peg_._2552 or 880592_._5_._peg_._748) or (880592_._5_._peg_._1263 or 880592_._5_._peg_._1572 or 880592_._5_._peg_._1722 or 880592_._5_._peg_._2555 or 880592_._5_._peg_._336 or 880592_._5_._peg_._743).
- Phosphoenolpyruvate [cytosol] + Salicin [extracellular] <-> Pyruvate [cytosol] + Salicin-6P [cytosol]. salicin transport via PEP:Pyr PTS, encoded by (880592_._5_._peg_._1346 or 880592_._5_._peg_._227 or 880592_._5_._peg_._2693) and (880592_._5_._peg_._1346 or 880592_._5_._peg_._227 or 880592_._5_._peg_._2693) and (880592_._5_._peg_._1346 or 880592_._5_._peg_._227 or 880592_._5_._peg_._2693) and 880592_._5_._peg_._906.
- Phosphoenolpyruvate [cytosol] + GLUM [extracellular] <-> Pyruvate [cytosol] + D-Glucosamine phosphate [cytosol]. D-glucosamine transport via PEP:Pyr PTS, encoded by 880592_._5_._peg_._906.
- Phosphoenolpyruvate [cytosol] + D-Fructose [extracellular] <-> Pyruvate [cytosol] + D-fructose-1-phosphate [cytosol]. D-fructose transport via PEP:Pyr PTS, encoded by (880592_._5_._peg_._1821 or 880592_._5_._peg_._476) and (880592_._5_._peg_._1821 or 880592_._5_._peg_._476) and 880592_._5_._peg_._476 and 880592_._5_._peg_._906.
- Phosphoenolpyruvate [cytosol] + D-Mannitol [extracellular] <-> Pyruvate [cytosol] + D-mannitol-1-phosphate [cytosol]. mannitol transport via PEP:Pyr PTS, encoded by 880592_._5_._peg_._1353 and 880592_._5_._peg_._1355 and 880592_._5_._peg_._1355 and 880592_._5_._peg_._906.
- Phosphoenolpyruvate [cytosol] + Maltose [extracellular] <-> Pyruvate [cytosol] + maltose-6-phosphate [cytosol]. maltose transport via PEP:Pyr PTS, encoded by 880592_._5_._peg_._1178 and 880592_._5_._peg_._1178 and 880592_._5_._peg_._906.
- Phosphoenolpyruvate [cytosol] + Sucrose [extracellular] <-> Pyruvate [cytosol] + 6-Phosphosucrose [cytosol]. sucrose transport via PEP:Pyr PTS, encoded by (880592_._5_._peg_._2591 or 880592_._5_._peg_._2592) and (880592_._5_._peg_._2591 or 880592_._5_._peg_._2592) and 880592_._5_._peg_._906.
- Phosphoenolpyruvate [cytosol] + Dulcose [extracellular] <-> Pyruvate [cytosol] + Galactitol 1-phosphate [cytosol]. Galactitol transport via PEP:Pyr PTS, encoded by (880592_._5_._peg_._1138 or 880592_._5_._peg_._1707 or 880592_._5_._peg_._1772 or 880592_._5_._peg_._2672) and 880592_._5_._peg_._2673 and 880592_._5_._peg_._906.
- Phosphoenolpyruvate [cytosol] + N-Acetyl-D-glucosamine [extracellular] <-> Pyruvate [cytosol] + N-Acetyl-D-glucosamine 6-phosphate [cytosol]. N-Acetyl-D-glucosamine transport via PEP:Pyr PTS, encoded by 880592_._5_._peg_._906.
- Phosphoenolpyruvate [cytosol] + Ursin [extracellular] <-> Pyruvate [cytosol] + Arbutin-6P [cytosol]. arbutin transport via PEP:Pyr PTS, encoded by (880592_._5_._peg_._1346 or 880592_._5_._peg_._227 or 880592_._5_._peg_._2693) and (880592_._5_._peg_._1346 or 880592_._5_._peg_._227 or 880592_._5_._peg_._2693) and (880592_._5_._peg_._1346 or 880592_._5_._peg_._227 or 880592_._5_._peg_._2693) and 880592_._5_._peg_._906.
- Phosphoenolpyruvate [cytosol] + LACT [extracellular] <-> Pyruvate [cytosol] + Lactose-6-phosphate [cytosol]. Lactose transport via PEP:Pyr PTS, encoded by (880592_._5_._peg_._1684 or 880592_._5_._peg_._1973) or (880592_._5_._peg_._1686 or 880592_._5_._peg_._1975) or (880592_._5_._peg_._1684 or 880592_._5_._peg_._1973).
- Phosphoenolpyruvate [cytosol] + Sorbitol [extracellular] <-> Pyruvate [cytosol] + Sorbitol 6-phosphate [cytosol]. D-sorbitol transport via PEP:Pyr PTS, encoded by 880592_._5_._peg_._1193 and 880592_._5_._peg_._1195 and 880592_._5_._peg_._906.
- Phosphoenolpyruvate [cytosol] + D-Mannose [extracellular] <-> Pyruvate [cytosol] + D-mannose-6-phosphate [cytosol]. D-mannose transport via PEP:Pyr PTS, encoded by 880592_._5_._peg_._1300 or (880592_._5_._peg_._1301 and 880592_._5_._peg_._1302 and 880592_._5_._peg_._1302 and 880592_._5_._peg_._906).
- D-Glucose [extracellular] + Phosphoenolpyruvate [cytosol] <-> Pyruvate [cytosol] + D-glucose-6-phosphate [cytosol]. D-glucose transport via PEP:Pyr PTS, encoded by 880592_._5_._peg_._906 or (880592_._5_._peg_._1178 and 880592_._5_._peg_._1178).
- Phosphoenolpyruvate [cytosol] + TRHL [extracellular] <-> Pyruvate [cytosol] + Trehalose 6-phosphate [cytosol]. trehalose transport via PEP:Pyr PTS, encoded by 880592_._5_._peg_._1934 and 880592_._5_._peg_._1934 and 880592_._5_._peg_._906.
- Phosphoenolpyruvate [cytosol] + CELB [extracellular] <-> Pyruvate [cytosol] + cellobiose 6-phoshate [cytosol]. cellobiose transport via PEP:Pyr PTS, encoded by ((880592_._5_._peg_._1286 or 880592_._5_._peg_._2566) and (880592_._5_._peg_._1289 or 880592_._5_._peg_._2562)) or (880592_._5_._peg_._1288 or 880592_._5_._peg_._2752).
- H2O [cytosol] + ATP [cytosol] + Cd2+ [cytosol] -> ADP [cytosol] + Phosphate [cytosol] + H+ [cytosol] + Cd2+ [extracellular]. Cadmium-translocating P-type ATPase (EC 3.6.3.3, 3.6.3.46, 3.A.3.-.-), encoded by 880592_._5_._peg_._1456 or 880592_._5_._peg_._1511 or 880592_._5_._peg_._890.
- H2O [cytosol] + ATP [cytosol] + Glycerol-3-phosphate [extracellular] -> ADP [cytosol] + Phosphate [cytosol] + H+ [cytosol] + Glycerol-3-phosphate [cytosol]. ATP phosphohydrolase (glycerol-3-phosphate-importing) (EC 3.6.3.20, 7.6.2.j), encoded by 880592_._5_._peg_._1235 or 880592_._5_._peg_._1233 or 880592_._5_._peg_._1234.
- H2O [cytosol] -> H2O [extracellular]. H2Ot5, no gene assigned.
- H2O [cytosol] + ATP [cytosol] + Cys-Gly [extracellular] -> ADP [cytosol] + Phosphate [cytosol] + H+ [cytosol] + Cys-Gly [cytosol]. oligopeptide-transporting ATPase (EC 3.6.3.23, 3.A.1.5.-), encoded by (880592_._5_._peg_._2432 or 880592_._5_._peg_._2551 or 880592_._5_._peg_._746 or 880592_._5_._peg_._747) or (880592_._5_._peg_._2435 or 880592_._5_._peg_._2553 or 880592_._5_._peg_._744) or (880592_._5_._peg_._2433 or 880592_._5_._peg_._2552 or 880592_._5_._peg_._748) or (880592_._5_._peg_._1263 or 880592_._5_._peg_._1572 or 880592_._5_._peg_._1722 or 880592_._5_._peg_._2555 or 880592_._5_._peg_._336 or 880592_._5_._peg_._743).
- H+ [extracellular] + GLCN [extracellular] <-> H+ [cytosol] + GLCN [cytosol]. D-gluconate transport via proton symport, reversible, encoded by 880592_._5_._peg_._1646.
- NH3 [extracellular] <-> NH3 [cytosol]. Ammonia transport via diffusion, encoded by 880592_._5_._peg_._1958.
- H2O [cytosol] + ATP [cytosol] + hexanesulfonate [extracellular] -> ADP [cytosol] + Phosphate [cytosol] + H+ [cytosol] + hexanesulfonate [cytosol]. hexanesulfonate transport via ABC system, encoded by 880592_._5_._peg_._2310.
- H2O [cytosol] + ATP [cytosol] + Fe2+ [extracellular] -> ADP [cytosol] + Phosphate [cytosol] + H+ [cytosol] + Fe2+ [cytosol]. iron (II) transport via ABC system, encoded by 880592_._5_._peg_._963.
- H2O [cytosol] + ATP [cytosol] + Gly-Met [extracellular] -> ADP [cytosol] + Phosphate [cytosol] + H+ [cytosol] + Gly-Met [cytosol]. oligopeptide-transporting ATPase (EC 3.6.3.23, 3.A.1.5.-), encoded by (880592_._5_._peg_._2432 or 880592_._5_._peg_._2551 or 880592_._5_._peg_._746 or 880592_._5_._peg_._747) or (880592_._5_._peg_._2435 or 880592_._5_._peg_._2553 or 880592_._5_._peg_._744) or (880592_._5_._peg_._2433 or 880592_._5_._peg_._2552 or 880592_._5_._peg_._748) or (880592_._5_._peg_._1263 or 880592_._5_._peg_._1572 or 880592_._5_._peg_._1722 or 880592_._5_._peg_._2555 or 880592_._5_._peg_._336 or 880592_._5_._peg_._743).
- H2O [cytosol] + ATP [cytosol] + Phosphate [extracellular] <-> ADP [cytosol] + 2 Phosphate [cytosol] + H+ [cytosol]. phosphate-transporting ATPase (EC 3.6.3.27, 3.A.1.7.-, 7.3.2.1), encoded by (880592_._5_._peg_._409 or 880592_._5_._peg_._65) and (880592_._5_._peg_._68 or 880592_._5_._peg_._69) and 880592_._5_._peg_._66 and 880592_._5_._peg_._67.
- H2O [cytosol] + ATP [cytosol] + L-Methionine [extracellular] -> ADP [cytosol] + Phosphate [cytosol] + L-Methionine [cytosol] + H+ [cytosol]. nonpolar-amino-acid-transporting ATPase (EC 3.6.3.22), encoded by (880592_._5_._peg_._1369 or 880592_._5_._peg_._1849 or 880592_._5_._peg_._305 or 880592_._5_._peg_._307) and 880592_._5_._peg_._309.
- 0.5 O2 [cytosol] + 2.5 H+ [cytosol] + Ubiquinol-8 [cytosol] -> H2O [cytosol] + 2.5 H+ [extracellular] + Ubiquinone-8 [cytosol]. cytochrome oxidase bo3 (ubiquinol-8: 2.5 protons), encoded by (880592_._5_._peg_._1398 or 880592_._5_._peg_._1399 or 880592_._5_._peg_._2708) and (880592_._5_._peg_._1398 or 880592_._5_._peg_._1399 or 880592_._5_._peg_._2709).
- H2O [cytosol] + ATP [cytosol] + Choline sulfate [extracellular] -> ADP [cytosol] + Phosphate [cytosol] + H+ [cytosol] + Choline sulfate [cytosol]. Choline ABC transport, encoded by 880592_._5_._peg_._1455.
- H2O [cytosol] + ATP [cytosol] + Zn2+ [extracellular] -> ADP [cytosol] + Phosphate [cytosol] + Zn2+ [cytosol] + H+ [cytosol]. zinc transport via ABC system (EC 3.A.1.15.-, 7.2.2.s), encoded by 880592_._5_._peg_._1648.
- H2O [cytosol] + ATP [cytosol] + Choline [extracellular] -> ADP [cytosol] + Phosphate [cytosol] + H+ [cytosol] + Choline [cytosol]. choline transport via ABC system, encoded by 880592_._5_._peg_._1455.
- H2O [cytosol] + ATP [cytosol] + ala-L-asp-L [extracellular] -> ADP [cytosol] + Phosphate [cytosol] + H+ [cytosol] + ala-L-asp-L [cytosol]. oligopeptide-transporting ATPase (EC 3.6.3.23, 3.A.1.5.-), encoded by (880592_._5_._peg_._2432 or 880592_._5_._peg_._2551 or 880592_._5_._peg_._746 or 880592_._5_._peg_._747) or (880592_._5_._peg_._2435 or 880592_._5_._peg_._2553 or 880592_._5_._peg_._744) or (880592_._5_._peg_._2433 or 880592_._5_._peg_._2552 or 880592_._5_._peg_._748) or (880592_._5_._peg_._1263 or 880592_._5_._peg_._1572 or 880592_._5_._peg_._1722 or 880592_._5_._peg_._2555 or 880592_._5_._peg_._336 or 880592_._5_._peg_._743).
- H+ [extracellular] + Melibiose [extracellular] <-> H+ [cytosol] + Melibiose [cytosol]. melibiose transport in via symport, encoded by 880592_._5_._peg_._958.
- H2O [cytosol] + ATP [cytosol] + ethanesulfonate [extracellular] -> ADP [cytosol] + Phosphate [cytosol] + H+ [cytosol] + ethanesulfonate [cytosol]. ethanesulfonate transport via ABC system, encoded by 880592_._5_._peg_._2310.
- H2O [cytosol] + ATP [cytosol] + Taurine [extracellular] -> ADP [cytosol] + Phosphate [cytosol] + H+ [cytosol] + Taurine [cytosol]. ATP phosphohydrolase (taurine-importing) (EC 3.6.3.36, 3.A.1.17.-), encoded by 880592_._5_._peg_._2310 or 880592_._5_._peg_._1542.
- H2O [cytosol] + ATP [cytosol] + Gly-Phe [extracellular] -> ADP [cytosol] + Phosphate [cytosol] + H+ [cytosol] + Gly-Phe [cytosol]. Gly-Phe ABC transporters (EC 3.A.1.5.-), encoded by (880592_._5_._peg_._2432 or 880592_._5_._peg_._2551 or 880592_._5_._peg_._746 or 880592_._5_._peg_._747) or (880592_._5_._peg_._2435 or 880592_._5_._peg_._2553 or 880592_._5_._peg_._744) or (880592_._5_._peg_._2433 or 880592_._5_._peg_._2552 or 880592_._5_._peg_._748) or (880592_._5_._peg_._1263 or 880592_._5_._peg_._1572 or 880592_._5_._peg_._1722 or 880592_._5_._peg_._2555 or 880592_._5_._peg_._336 or 880592_._5_._peg_._743).
- H+ [extracellular] + D-Serine [extracellular] <-> H+ [cytosol] + D-Serine [cytosol]. D-serine transport via proton symport (EC 2.A.3.1.-), encoded by 880592_._5_._peg_._160.
- L-Serine [extracellular] + H+ [extracellular] <-> L-Serine [cytosol] + H+ [cytosol]. SERt2 (EC 2.A.42.-.-), encoded by 880592_._5_._peg_._160.
- H+ [extracellular] + Xylose [extracellular] <-> H+ [cytosol] + Xylose [cytosol]. D-xylose transport in via proton symport, encoded by 880592_._5_._peg_._1902 or 880592_._5_._peg_._1903.
- H2O [cytosol] + ATP [cytosol] + D-Methionine [extracellular] -> ADP [cytosol] + Phosphate [cytosol] + H+ [cytosol] + D-Methionine [cytosol]. D-methionine transport via ABC system (EC 7.4.2.j), encoded by (880592_._5_._peg_._1369 or 880592_._5_._peg_._1849 or 880592_._5_._peg_._305 or 880592_._5_._peg_._307) and 880592_._5_._peg_._309.
- H2O [cytosol] + ATP [cytosol] + Butyro-betaine [extracellular] -> ADP [cytosol] + Phosphate [cytosol] + H+ [cytosol] + Butyro-betaine [cytosol]. Butyro-betaine ABC transport, encoded by (880592_._5_._peg_._1084 or 880592_._5_._peg_._2648) and (880592_._5_._peg_._1085 or 880592_._5_._peg_._2646) and (880592_._5_._peg_._1085 or 880592_._5_._peg_._2647).
- H2O [cytosol] + ATP [cytosol] + Gly-Cys [extracellular] -> ADP [cytosol] + Phosphate [cytosol] + H+ [cytosol] + Gly-Cys [cytosol]. Gly-Cys ABC transporters (EC 3.A.1.5.-), encoded by (880592_._5_._peg_._2432 or 880592_._5_._peg_._2551 or 880592_._5_._peg_._746 or 880592_._5_._peg_._747) or (880592_._5_._peg_._2435 or 880592_._5_._peg_._2553 or 880592_._5_._peg_._744) or (880592_._5_._peg_._2433 or 880592_._5_._peg_._2552 or 880592_._5_._peg_._748) or (880592_._5_._peg_._1263 or 880592_._5_._peg_._1572 or 880592_._5_._peg_._1722 or 880592_._5_._peg_._2555 or 880592_._5_._peg_._336 or 880592_._5_._peg_._743).
- H+ [extracellular] + XAN [extracellular] <-> H+ [cytosol] + XAN [cytosol]. Xanthine ion-coupled transport (EC 2.A.40.-.-), encoded by 880592_._5_._peg_._240.
- H2O [cytosol] + ATP [cytosol] + Gly-Gln [extracellular] -> ADP [cytosol] + Phosphate [cytosol] + H+ [cytosol] + Gly-Gln [cytosol]. oligopeptide-transporting ATPase (EC 3.6.3.23, 3.A.1.5.-), encoded by (880592_._5_._peg_._2432 or 880592_._5_._peg_._2551 or 880592_._5_._peg_._746 or 880592_._5_._peg_._747) or (880592_._5_._peg_._2435 or 880592_._5_._peg_._2553 or 880592_._5_._peg_._744) or (880592_._5_._peg_._2433 or 880592_._5_._peg_._2552 or 880592_._5_._peg_._748) or (880592_._5_._peg_._1263 or 880592_._5_._peg_._1572 or 880592_._5_._peg_._1722 or 880592_._5_._peg_._2555 or 880592_._5_._peg_._336 or 880592_._5_._peg_._743).
- H+ [extracellular] + Riboflavin [extracellular] <-> H+ [cytosol] + Riboflavin [cytosol]. riboflavin transport in via proton symport, encoded by 880592_._5_._peg_._500.
- H2O [cytosol] + ATP [cytosol] + Amylotriose [extracellular] -> ADP [cytosol] + Phosphate [cytosol] + H+ [cytosol] + Amylotriose [cytosol]. ATP phosphohydrolase (disaccharide-importing) (EC 3.6.3.18), encoded by 880592_._5_._peg_._119.
- H+ [extracellular] + D-Alanine [extracellular] <-> H+ [cytosol] + D-Alanine [cytosol]. D-alanine transport via proton symport (EC 2.A.3.1.-), encoded by 880592_._5_._peg_._160 or 880592_._5_._peg_._160.
- H2O [cytosol] + ATP [cytosol] + Thyminose [extracellular] -> ADP [cytosol] + Phosphate [cytosol] + H+ [cytosol] + Thyminose [cytosol]. monosaccharide-transporting ATPase (EC 3.6.3.17), encoded by 880592_._5_._peg_._1741 and 880592_._5_._peg_._1742 and 880592_._5_._peg_._1743.
- H2O [cytosol] + ATP [cytosol] + Maltose [extracellular] -> ADP [cytosol] + Phosphate [cytosol] + H+ [cytosol] + Maltose [cytosol]. Maltose-ABC transport (EC 3.6.3.18, 3.6.3.19, 3.A.1.1.-), encoded by 880592_._5_._peg_._119.
- H2O [cytosol] + ATP [cytosol] + Isethionate [extracellular] -> ADP [cytosol] + Phosphate [cytosol] + H+ [cytosol] + Isethionate [cytosol]. Isethionate transport via ABC system, encoded by 880592_._5_._peg_._2310.
- H2O [cytosol] + ATP [cytosol] + butanesulfonate [extracellular] -> ADP [cytosol] + Phosphate [cytosol] + H+ [cytosol] + butanesulfonate [cytosol]. butanesulfonate transport via ABC system, encoded by 880592_._5_._peg_._2310.
- L-Lysine [extracellular] + H+ [extracellular] <-> L-Lysine [cytosol] + H+ [cytosol]. L-lysine reversible transport via proton symport, encoded by 880592_._5_._peg_._2381.
- H2O [cytosol] + ATP [cytosol] + BET [extracellular] -> ADP [cytosol] + Phosphate [cytosol] + H+ [cytosol] + BET [cytosol]. Glycine betaine transport via ABC system (EC 3.A.1.12.-), encoded by ((880592_._5_._peg_._1084 or 880592_._5_._peg_._2648) and (880592_._5_._peg_._1085 or 880592_._5_._peg_._2646) and (880592_._5_._peg_._1085 or 880592_._5_._peg_._2647)) or (880592_._5_._peg_._1084 or 880592_._5_._peg_._2648).
- H2O [cytosol] + ATP [cytosol] + Gly-Tyr [extracellular] -> ADP [cytosol] + Phosphate [cytosol] + H+ [cytosol] + Gly-Tyr [cytosol]. Gly-Try ABC transporters (EC 3.A.1.5.-), encoded by (880592_._5_._peg_._2432 or 880592_._5_._peg_._2551 or 880592_._5_._peg_._746 or 880592_._5_._peg_._747) or (880592_._5_._peg_._2435 or 880592_._5_._peg_._2553 or 880592_._5_._peg_._744) or (880592_._5_._peg_._2433 or 880592_._5_._peg_._2552 or 880592_._5_._peg_._748) or (880592_._5_._peg_._1263 or 880592_._5_._peg_._1572 or 880592_._5_._peg_._1722 or 880592_._5_._peg_._2555 or 880592_._5_._peg_._336 or 880592_._5_._peg_._743).
- H2O [cytosol] + ATP [cytosol] + fe3 [extracellular] -> ADP [cytosol] + Phosphate [cytosol] + H+ [cytosol] + fe3 [cytosol]. ATP phosphohydrolase (ferric-ion-transporting) (EC 3.6.3.30, 7.2.2.e), no gene assigned.
- H+ [cytosol] + Na+ [extracellular] <-> H+ [extracellular] + Na+ [cytosol]. Proton sodium antiport, encoded by 880592_._5_._peg_._2063 or 880592_._5_._peg_._1948 or 880592_._5_._peg_._1948.
- Mn2+ [extracellular] + H+ [extracellular] -> Mn2+ [cytosol] + H+ [cytosol]. manganese transport in via proton symport (EC 2.A.55.-.-), encoded by 880592_._5_._peg_._2281 or 880592_._5_._peg_._2468.
- Co2+ [cytosol] <-> Co2+ [extracellular]. cobalt transport in/out via permease (no H+), encoded by 880592_._5_._peg_._2046 or 880592_._5_._peg_._35.
- H2O [cytosol] + ATP [cytosol] + ARSENOBETAINE [extracellular] -> ADP [cytosol] + Phosphate [cytosol] + H+ [cytosol] + ARSENOBETAINE [cytosol]. arsenobetaine transport in via ABC system, encoded by (880592_._5_._peg_._1084 or 880592_._5_._peg_._2648) and (880592_._5_._peg_._1085 or 880592_._5_._peg_._2646) and (880592_._5_._peg_._1085 or 880592_._5_._peg_._2647).
- H2O [cytosol] + ATP [cytosol] + L-Methionine S-oxide [extracellular] -> ADP [cytosol] + Phosphate [cytosol] + H+ [cytosol] + L-Methionine S-oxide [cytosol]. L-methionine S-oxide transport via ABC system, encoded by (880592_._5_._peg_._1369 or 880592_._5_._peg_._1849 or 880592_._5_._peg_._305 or 880592_._5_._peg_._307) and 880592_._5_._peg_._309.
- H2O [cytosol] + ATP [cytosol] + Hg2+ [cytosol] -> ADP [cytosol] + Phosphate [cytosol] + H+ [cytosol] + Hg2+ [extracellular]. Mercury (Hg+2) ABC transporter, encoded by 880592_._5_._peg_._1456 or 880592_._5_._peg_._1511 or 880592_._5_._peg_._890.
- H2O [cytosol] + ATP [cytosol] + Ala-Leu [extracellular] -> ADP [cytosol] + Phosphate [cytosol] + H+ [cytosol] + Ala-Leu [cytosol]. oligopeptide-transporting ATPase (EC 3.6.3.23, 3.A.1.5.-), encoded by (880592_._5_._peg_._2432 or 880592_._5_._peg_._2551 or 880592_._5_._peg_._746 or 880592_._5_._peg_._747) or (880592_._5_._peg_._2435 or 880592_._5_._peg_._2553 or 880592_._5_._peg_._744) or (880592_._5_._peg_._2433 or 880592_._5_._peg_._2552 or 880592_._5_._peg_._748) or (880592_._5_._peg_._1263 or 880592_._5_._peg_._1572 or 880592_._5_._peg_._1722 or 880592_._5_._peg_._2555 or 880592_._5_._peg_._336 or 880592_._5_._peg_._743).
- H2O [cytosol] + ATP [cytosol] + L-Cysteate [extracellular] -> ADP [cytosol] + Phosphate [cytosol] + H+ [cytosol] + L-Cysteate [cytosol]. cysteate transport via ABC system, encoded by 880592_._5_._peg_._2310.
- H2O [cytosol] + ATP [cytosol] + gly-asp-L [extracellular] -> ADP [cytosol] + Phosphate [cytosol] + H+ [cytosol] + gly-asp-L [cytosol]. oligopeptide-transporting ATPase (EC 3.6.3.23), encoded by (880592_._5_._peg_._2432 or 880592_._5_._peg_._2551 or 880592_._5_._peg_._746 or 880592_._5_._peg_._747) or (880592_._5_._peg_._2435 or 880592_._5_._peg_._2553 or 880592_._5_._peg_._744) or (880592_._5_._peg_._2433 or 880592_._5_._peg_._2552 or 880592_._5_._peg_._748) or (880592_._5_._peg_._1263 or 880592_._5_._peg_._1572 or 880592_._5_._peg_._1722 or 880592_._5_._peg_._2555 or 880592_._5_._peg_._336 or 880592_._5_._peg_._743).
- H2O [cytosol] + ATP [cytosol] + MOPS [extracellular] -> ADP [cytosol] + Phosphate [cytosol] + H+ [cytosol] + MOPS [cytosol]. MOPS transport via ABC system, encoded by 880592_._5_._peg_._2310.
- 0.5 O2 [cytosol] + 2 H+ [cytosol] + Menaquinol 8 [cytosol] -> H2O [cytosol] + 2 H+ [extracellular] + Menaquinone 8 [cytosol]. cytochrome oxidase bd (menaquinol-8: 2 protons), encoded by (880592_._5_._peg_._1398 or 880592_._5_._peg_._1399 or 880592_._5_._peg_._2709) or (880592_._5_._peg_._1398 or 880592_._5_._peg_._1399 or 880592_._5_._peg_._2708).
- H2O [cytosol] + ATP [cytosol] + crotonobetaine [extracellular] -> ADP [cytosol] + Phosphate [cytosol] + H+ [cytosol] + crotonobetaine [cytosol]. Crotono-betaine ABC transport, encoded by (880592_._5_._peg_._1084 or 880592_._5_._peg_._2648) and (880592_._5_._peg_._1085 or 880592_._5_._peg_._2646) and (880592_._5_._peg_._1085 or 880592_._5_._peg_._2647).
- H2O [cytosol] + ATP [cytosol] + Sulfoacetate [extracellular] -> ADP [cytosol] + Phosphate [cytosol] + H+ [cytosol] + Sulfoacetate [cytosol]. sulfoacetate transport via ABC system, encoded by 880592_._5_._peg_._2310.
- H2O [cytosol] + ATP [cytosol] + gly-pro-L [extracellular] -> ADP [cytosol] + Phosphate [cytosol] + H+ [cytosol] + gly-pro-L [cytosol]. Dipeptide transport via ABC system (gly-pro-L) (EC 3.A.1.5.-), encoded by (880592_._5_._peg_._2432 or 880592_._5_._peg_._2551 or 880592_._5_._peg_._746 or 880592_._5_._peg_._747) or (880592_._5_._peg_._2435 or 880592_._5_._peg_._2553 or 880592_._5_._peg_._744) or (880592_._5_._peg_._2433 or 880592_._5_._peg_._2552 or 880592_._5_._peg_._748) or (880592_._5_._peg_._1263 or 880592_._5_._peg_._1572 or 880592_._5_._peg_._1722 or 880592_._5_._peg_._2555 or 880592_._5_._peg_._336 or 880592_._5_._peg_._743).
- H2O [cytosol] + ATP [cytosol] + Maltohexaose [extracellular] -> ADP [cytosol] + Phosphate [cytosol] + H+ [cytosol] + Maltohexaose [cytosol]. maltohexaose transport via ABC system, encoded by 880592_._5_._peg_._119.
- H2O [cytosol] + ATP [cytosol] + Gly-Leu [extracellular] -> ADP [cytosol] + Phosphate [cytosol] + H+ [cytosol] + Gly-Leu [cytosol]. Gly-Leu ABC transporters (EC 3.A.1.5.-), encoded by (880592_._5_._peg_._2432 or 880592_._5_._peg_._2551 or 880592_._5_._peg_._746 or 880592_._5_._peg_._747) or (880592_._5_._peg_._2435 or 880592_._5_._peg_._2553 or 880592_._5_._peg_._744) or (880592_._5_._peg_._2433 or 880592_._5_._peg_._2552 or 880592_._5_._peg_._748) or (880592_._5_._peg_._1263 or 880592_._5_._peg_._1572 or 880592_._5_._peg_._1722 or 880592_._5_._peg_._2555 or 880592_._5_._peg_._336 or 880592_._5_._peg_._743).
- H2O [cytosol] + ATP [cytosol] + Mn2+ [extracellular] -> ADP [cytosol] + Phosphate [cytosol] + Mn2+ [cytosol] + H+ [cytosol]. ABC-type manganese permease complex (EC 3.6.3.35, 3.A.1.15.-, 7.2.2.c), encoded by 880592_._5_._peg_._2290 and 880592_._5_._peg_._2291 and 880592_._5_._peg_._2292.
- O2 [extracellular] <-> O2 [cytosol]. O2 transport via diffusion, no gene assigned.
- H2O [cytosol] + ATP [cytosol] + gly-glu-L [extracellular] -> ADP [cytosol] + Phosphate [cytosol] + H+ [cytosol] + gly-glu-L [cytosol]. Dipeptide transport via ABC system (gly-glu), encoded by (880592_._5_._peg_._2432 or 880592_._5_._peg_._2551 or 880592_._5_._peg_._746 or 880592_._5_._peg_._747) or (880592_._5_._peg_._2435 or 880592_._5_._peg_._2553 or 880592_._5_._peg_._744) or (880592_._5_._peg_._2433 or 880592_._5_._peg_._2552 or 880592_._5_._peg_._748) or (880592_._5_._peg_._1263 or 880592_._5_._peg_._1572 or 880592_._5_._peg_._1722 or 880592_._5_._peg_._2555 or 880592_._5_._peg_._336 or 880592_._5_._peg_._743).
- H2O [cytosol] + ATP [cytosol] + methanesulfonate [extracellular] -> ADP [cytosol] + Phosphate [cytosol] + H+ [cytosol] + methanesulfonate [cytosol]. methanesulfonate transport via ABC system, encoded by 880592_._5_._peg_._2310.
- H2O [cytosol] + ATP [cytosol] + Ala-Gln [extracellular] -> ADP [cytosol] + Phosphate [cytosol] + H+ [cytosol] + Ala-Gln [cytosol]. oligopeptide-transporting ATPase (EC 3.6.3.23, 3.A.1.5.-), encoded by (880592_._5_._peg_._2432 or 880592_._5_._peg_._2551 or 880592_._5_._peg_._746 or 880592_._5_._peg_._747) or (880592_._5_._peg_._2435 or 880592_._5_._peg_._2553 or 880592_._5_._peg_._744) or (880592_._5_._peg_._2433 or 880592_._5_._peg_._2552 or 880592_._5_._peg_._748) or (880592_._5_._peg_._1263 or 880592_._5_._peg_._1572 or 880592_._5_._peg_._1722 or 880592_._5_._peg_._2555 or 880592_._5_._peg_._336 or 880592_._5_._peg_._743).
- H+ [extracellular] + Uracil [extracellular] <-> H+ [cytosol] + Uracil [cytosol]. Uracil permease (EC 2.A.40.-.-), encoded by 880592_._5_._peg_._581.
- H2O [cytosol] + ATP [cytosol] + L-Glutamine [extracellular] -> ADP [cytosol] + Phosphate [cytosol] + L-Glutamine [cytosol] + H+ [cytosol]. ATP phosphohydrolase (polar-amino-acid-importing) (EC 3.6.3.21, 7.4.2.1), encoded by 880592_._5_._peg_._1322 or 880592_._5_._peg_._2500.
- H2O [cytosol] + ATP [cytosol] + met-L-ala-L [extracellular] -> ADP [cytosol] + Phosphate [cytosol] + H+ [cytosol] + met-L-ala-L [cytosol]. Dipeptide transport via ABC system (met-ala) (EC 3.A.1.5.-), encoded by (880592_._5_._peg_._2432 or 880592_._5_._peg_._2551 or 880592_._5_._peg_._746 or 880592_._5_._peg_._747) or (880592_._5_._peg_._2435 or 880592_._5_._peg_._2553 or 880592_._5_._peg_._744) or (880592_._5_._peg_._2433 or 880592_._5_._peg_._2552 or 880592_._5_._peg_._748) or (880592_._5_._peg_._1263 or 880592_._5_._peg_._1572 or 880592_._5_._peg_._1722 or 880592_._5_._peg_._2555 or 880592_._5_._peg_._336 or 880592_._5_._peg_._743).
- H2O [cytosol] + ATP [cytosol] + gly-asn-L [extracellular] -> ADP [cytosol] + Phosphate [cytosol] + H+ [cytosol] + gly-asn-L [cytosol]. Dipeptide transport via ABC system (gly-asn) (EC 3.A.1.5.-), encoded by (880592_._5_._peg_._2432 or 880592_._5_._peg_._2551 or 880592_._5_._peg_._746 or 880592_._5_._peg_._747) or (880592_._5_._peg_._2435 or 880592_._5_._peg_._2553 or 880592_._5_._peg_._744) or (880592_._5_._peg_._2433 or 880592_._5_._peg_._2552 or 880592_._5_._peg_._748) or (880592_._5_._peg_._1263 or 880592_._5_._peg_._1572 or 880592_._5_._peg_._1722 or 880592_._5_._peg_._2555 or 880592_._5_._peg_._336 or 880592_._5_._peg_._743).
- K+ [extracellular] <-> K+ [cytosol]. Potassium uptake (EC 1.A.1.-.-), encoded by 880592_._5_._peg_._2114.
- H2O [cytosol] + ATP [cytosol] + Ala-His [extracellular] -> ADP [cytosol] + Phosphate [cytosol] + H+ [cytosol] + Ala-His [cytosol]. oligopeptide-transporting ATPase (EC 3.6.3.23, 3.A.1.5.-), encoded by (880592_._5_._peg_._2432 or 880592_._5_._peg_._2551 or 880592_._5_._peg_._746 or 880592_._5_._peg_._747) or (880592_._5_._peg_._2435 or 880592_._5_._peg_._2553 or 880592_._5_._peg_._744) or (880592_._5_._peg_._2433 or 880592_._5_._peg_._2552 or 880592_._5_._peg_._748) or (880592_._5_._peg_._1263 or 880592_._5_._peg_._1572 or 880592_._5_._peg_._1722 or 880592_._5_._peg_._2555 or 880592_._5_._peg_._336 or 880592_._5_._peg_._743).
- H2O [cytosol] + ATP [cytosol] + Thiamin [extracellular] -> ADP [cytosol] + Phosphate [cytosol] + H+ [cytosol] + Thiamin [cytosol]. thiamine transport via ABC system (EC 7.6.2.p), encoded by 880592_._5_._peg_._1729 and 880592_._5_._peg_._1730.
- H+ [extracellular] + L-Inositol [extracellular] <-> H+ [cytosol] + L-Inositol [cytosol]. Myo-inositol transporter 1, encoded by 880592_._5_._peg_._1628 or 880592_._5_._peg_._905.
- CO2 [extracellular] <-> CO2 [cytosol]. CO2 transporter via diffusion, no gene assigned.
- Ca2+ [extracellular] + H+ [cytosol] -> Ca2+ [cytosol] + H+ [extracellular]. calcium transport in/out via proton antiporter (EC 2.A.19.-.-), no gene assigned.
- H+ [extracellular] + L-Valine [extracellular] -> H+ [cytosol] + L-Valine [cytosol]. L-valine transport in via proton symport, no gene assigned.
- H+ [extracellular] + L-Isoleucine [extracellular] -> H+ [cytosol] + L-Isoleucine [cytosol]. Branched chain amino acid:H+ symporter (Isoleucine), no gene assigned.
- H2O [cytosol] + ATP [cytosol] + Spermidine [extracellular] -> ADP [cytosol] + Phosphate [cytosol] + H+ [cytosol] + Spermidine [cytosol]. spermidine transport via ABC system (EC 3.6.3.31), no gene assigned.
- PAN [extracellular] + Na+ [extracellular] -> PAN [cytosol] + Na+ [cytosol]. Pantothenate sodium symporter, no gene assigned.
- L-Tryptophan [extracellular] + H+ [extracellular] -> L-Tryptophan [cytosol] + H+ [cytosol]. L-tryptophan transport in via proton symport (EC 2.A.3.1.-), no gene assigned.
- Menaquinone 7 [extracellular] -> Menaquinone 7 [cytosol]. Menaquinone transport, no gene assigned.
- H2O [cytosol] + ATP [cytosol] + Heme [extracellular] -> ADP [cytosol] + Phosphate [cytosol] + Heme [cytosol] + H+ [cytosol]. Heme transport via ABC system, no gene assigned.
- H+ [extracellular] + ocdca [extracellular] -> H+ [cytosol] + ocdca [cytosol]. Octadecanoate transport via proton symport, no gene assigned.
- H+ [extracellular] + Folate [extracellular] -> H+ [cytosol] + Folate [cytosol]. folate transport via proton simport, no gene assigned.
- Sulfate [extracellular] + H+ [extracellular] -> Sulfate [cytosol] + H+ [cytosol]. sulfate transport in via proton symport (EC 2.A.53.-.-), no gene assigned.
- Nicotinamide ribonucleotide [extracellular] -> Nicotinamide ribonucleotide [cytosol]. NMN permease, no gene assigned.
- Cl- [extracellular] -> Cl- [cytosol]. chlorideion transport out via diffusion, no gene assigned.
- L-Arginine [extracellular] + H+ [extracellular] -> L-Arginine [cytosol] + H+ [cytosol]. ARGt2, no gene assigned.
- H2O [cytosol] + ATP [cytosol] + Cu2+ [extracellular] -> ADP [cytosol] + Phosphate [cytosol] + Cu2+ [cytosol] + H+ [cytosol]. Copper transport via ABC system, encoded by 880592_._5_._peg_._1456 or 880592_._5_._peg_._1511 or 880592_._5_._peg_._890.
- H2O [cytosol] + ATP [cytosol] + Cu2+ [cytosol] -> ADP [cytosol] + Phosphate [cytosol] + Cu2+ [extracellular] + H+ [cytosol]. Copper-transporting ATPase (EC 3.6.3.-, 3.6.3.4, 3.A.3.-.-), encoded by 880592_._5_._peg_._1456 or 880592_._5_._peg_._1511 or 880592_._5_._peg_._890.
- H2O [cytosol] + ATP [cytosol] + Mg [extracellular] -> ADP [cytosol] + Phosphate [cytosol] + H+ [cytosol] + Mg [cytosol]. Mg2+-importing ATPase (EC 3.6.3.2, 7.2.2.m), no gene assigned.
- Mg [cytosol] <-> Mg [extracellular]. magnesium transport in/out via permease (no H+) (EC 1.A.35.-.-), encoded by 880592_._5_._peg_._2046 or 880592_._5_._peg_._35.
- H2O [cytosol] + ATP [cytosol] + D-Ribose [extracellular] -> ADP [cytosol] + Phosphate [cytosol] + H+ [cytosol] + D-Ribose [cytosol]. monosaccharide-transporting ATPase (EC 3.6.3.17), encoded by 880592_._5_._peg_._1741 and 880592_._5_._peg_._1742 and 880592_._5_._peg_._1743.
- H2O [cytosol] + ATP [cytosol] + D-Ribose [cytosol] -> ADP [cytosol] + Phosphate [cytosol] + H+ [cytosol] + D-Ribose [extracellular]. D-ribose transport out via ABC system (EC 3.A.1.2.-), encoded by 880592_._5_._peg_._1741 and 880592_._5_._peg_._1742 and 880592_._5_._peg_._1743.